One subsystem of AGORA2 Staphylococcus aureus A5937, a genome-scale metabolic model of Staphylococcus aureus A5937, version 2.01: 24 reactions and 18 genes.

1. 4-amino-4-deoxychorismate synthase, EC 2.6.1.85
   chorismate + L-glutamine → 4-amino-4-deoxychorismate + L-glutamate  (cytosol)
   Genes: 553565.3.771_22.peg or 553565.3.772_21.peg

2. 4-aminobenzoate synthase, EC 4.1.3.38
   4-amino-4-deoxychorismate → 4-Aminobenzoate + proton + Pyruvate  (cytosol)
   Genes: 553565.3.770.peg

3. dihydropteroate synthase, EC 2.5.1.15
   2-Amino-4-hydroxy-6-hydroxymethyl-7,8-dihydropteridine + 4-Aminobenzoate → Dihydropteroate + Water  (cytosol)
   Genes: SAFG_RS09235

4. dihydrofolate synthase, EC 6.3.2.12
   ATP + Dihydropteroate + L-glutamate → ADP + 7,8-Dihydrofolate + proton + hydrogenphosphate  (cytosol)
   Genes: 553565.3.1054_11_19.peg

5. dihydrofolate reductase, EC 1.5.1.3
   7,8-Dihydrofolate + Nicotinamide adenine dinucleotide phosphate ⇌ Folate + Nicotinamide adenine dinucleotide phosphate - reduced  (cytosol)
   Genes: SAFG_RS12990

6. Dihydrofolate Reductase, EC 1.5.1.3
   7,8-Dihydrofolate + proton + Nicotinamide adenine dinucleotide phosphate - reduced ⇌ Nicotinamide adenine dinucleotide phosphate + 5,6,7,8-Tetrahydrofolate  (cytosol)
   Genes: 553565.3.1368_12.peg

7. TetrahydrofolateL-glutamate gamma-ligase (ADP-forming), EC 6.3.2.17
   ATP + L-glutamate + 5,6,7,8-Tetrahydrofolate → ADP + proton + hydrogenphosphate + Tetrahydrofolyl-[Glu](2)  (cytosol)
   Genes: 553565.3.1054_11_19.peg

8. Formate-Tetrahydrofolate Ligase, EC 6.3.2.17
   ATP + Formate + 5,6,7,8-Tetrahydrofolate → 10-Formyltetrahydrofolate + ADP + hydrogenphosphate  (cytosol)
   Genes: SAFG_RS10870

9. Folylpolyglutamate Synthetase (10Fthf), EC 6.3.2.17
   10-Formyltetrahydrofolate + ATP + 4 L-glutamate → 10-formyltetrahydrofolate-[Glu](5) + ADP + 3 Water + proton + hydrogenphosphate  (cytosol)
   Genes: SAFG_RS11530 and SAFG_RS11530

10. Methenyltetrahydrofolate Cyclohydrolase, EC 3.5.4.9
   Water + 5,10-Methenyltetrahydrofolate ⇌ 10-Formyltetrahydrofolate + proton  (cytosol)
   Genes: SAFG_RS10870 or (SAFG_RS14765 and SAFG_RS14765)

11. dihydropteroate synthase, EC 2.5.1.15
   2-Amino-4-hydroxy-6-hydroxymethyl-7,8-dihydropteridine diphosphate + 4-Aminobenzoate → Dihydropteroate + Diphosphate  (cytosol)
   Genes: 553565.3.573.peg

12. alkaline phosphatase (Dihydroneopterin), EC 3.1.3.1
   7,8-dihydroneopterin 3-triphosphate(4-) + 3 Water → Dihydroneopterin + 2 proton + 3 hydrogenphosphate  (cytosol)
   Genes: SAFG_RS08120

13. dihydroneopterin aldolase, EC 4.1.2.25
   Dihydroneopterin → 2-Amino-4-hydroxy-6-hydroxymethyl-7,8-dihydropteridine + glycolaldehyde  (cytosol)
   Genes: 553565.3.574_7.peg

14. 2-amino-4-hydroxy-6-hydroxymethyldihydropteridine diphosphokinase, EC 2.7.6.3
   2-Amino-4-hydroxy-6-hydroxymethyl-7,8-dihydropteridine + ATP → 2-Amino-4-hydroxy-6-hydroxymethyl-7,8-dihydropteridine diphosphate + AMP + proton  (cytosol)
   Genes: 553565.3.575.peg

15. Meso-diaminopimelate D-dehydrogenase, EC 1.4.1.16
   meso-2,6-Diaminoheptanedioate + Water + Nicotinamide adenine dinucleotide phosphate ⇌ proton + L-2-Amino-6-oxopimelate + Nicotinamide adenine dinucleotide phosphate - reduced + Ammonium  (cytosol)
   Genes: 553565.3.1394.peg

16. Dihydroneopterin triphosphate pyrophosphatase, EC 3.6.1.-
   7,8-dihydroneopterin 3-triphosphate(4-) + Water → Dihydroneopterin monophosphate + proton + Diphosphate  (cytosol)

17. Dihydroneopterin monophosphate dephosphorylase, EC 3.6.1.-
   Dihydroneopterin monophosphate + Water → Dihydroneopterin + hydrogenphosphate  (cytosol)

18. 5-Formethyltetrahydrofolate Cyclo-Ligase, EC 6.3.3.2
   5-formyltetrahydrofolate(2-) + ATP → ADP + 5,10-Methenyltetrahydrofolate + hydrogenphosphate  (cytosol)
   Genes: SAFG_RS07700

19. Methylenetetrahydrofolate Dehydrogenase (NADP), EC 1.5.1.5
   5,10-Methylenetetrahydrofolate + Nicotinamide adenine dinucleotide phosphate ⇌ 5,10-Methenyltetrahydrofolate + Nicotinamide adenine dinucleotide phosphate - reduced  (cytosol)
   Genes: SAFG_RS14765 and SAFG_RS14765

20. methylenetetrahydrofolate reductase NADPH2, EC 1.5.1.20
   5-Methyltetrahydrofolate + Nicotinamide adenine dinucleotide phosphate ⇌ 2 proton + 5,10-Methylenetetrahydrofolate + Nicotinamide adenine dinucleotide phosphate - reduced  (cytosol)
   Genes: SAFG_RS19350

21. GTP 7, 8-8, 9-Dihydrolase, EC 3.5.4.16
   GTP + Water → Formamidopyrimidine nucleoside triphosphate  (cytosol)
   Genes: SAFG_RS15150

22. Formamidopyrimidine Nucleoside Triphosphate 7, 8-8, 9-Dihydrolase, EC 3.5.4.16
   Formamidopyrimidine nucleoside triphosphate + Water → 2,5-Diaminopyrimidine nucleoside triphosphate + Formate + proton  (cytosol)
   Genes: SAFG_RS15150

23. GTP 7, 8-8, 9-Dihydrolase, EC 3.5.4.16
   2,5-Diaminopyrimidine nucleoside triphosphate → 2,5-Diamino-6-(5-triphosphoryl-3,4-trihydroxy-2-oxopentyl)- amino-4-oxopyrimidine  (cytosol)
   Genes: SAFG_RS15150

24. 2-Amino-4-Hydroxy-6- (Erythro-1, 2, 3-Trihydroxypropyl) Dihydropteridine Triphosphate 7, 8-8, 9-Dihydrolase, EC 3.5.4.16
   7,8-dihydroneopterin 3-triphosphate(4-) + Water → 2,5-Diamino-6-(5-triphosphoryl-3,4-trihydroxy-2-oxopentyl)- amino-4-oxopyrimidine  (cytosol)
   Genes: SAFG_RS15150

Genes: 553565.3.770.peg, 553565.3.771_22.peg, 553565.3.772_21.peg, SAFG_RS08120, 553565.3.1394.peg, SAFG_RS12990, 553565.3.1368_12.peg, 553565.3.1054_11_19.peg, 553565.3.574_7.peg, SAFG_RS09235, 553565.3.573.peg, SAFG_RS11530, SAFG_RS07700, SAFG_RS10870, 553565.3.575.peg, SAFG_RS19350, SAFG_RS14765, SAFG_RS15150

Subsystem: Folate metabolism